4359 (SBRG/Pseudomonas_putida_GEMs): Murein Recycling
Organism: an organism or community that the file does not name
34 reactions and 18 genes.
The model file names no subsystems; reactions are grouped by the subsystem or pathway that their identifiers have in BiGG, VMH, KEGG or MetaCyc, so a group may be only a fragment of its pathway.

1. L alanyl gamma L glutamate peptidase (LALGP), EC 3.4.13.18
   L-alanine-L-glutamate + H2O => L-Alanine + L-Glutamate  (cytosol)
   Genes: PP_0980 or PP_2017

2. murein D D endopeptidase murein3px4p periplasm (MDDEP2pp)
   H2O + Two disacharide linked murein units, tripeptide crosslinked tetrapeptide (A2pm->D-ala) (middle of chain) => Two linked disacharide tetrapeptide and tripeptide murein units (uncrosslinked, middle of chain)  (compartment p)
   Genes: PP_2098 or PP_3794

3. murein lytic transglycosylase murein4p3p periplasm (MLTGY2pp)
   Two linked disacharide tetrapeptide and tripeptide murein units (uncrosslinked, middle of chain) => N-Acetyl-D-glucosamine(anhydrous)N-Acetylmuramyl-tripeptide + N-Acetyl-D-glucosamine(anhydrous)N-Acetylmuramyl-tetrapeptide  (compartment p)
   Genes: PP_4805 or PP_4971 or PP_2130

4. N Acetyl D glucosamine anhydrous N Acetylmuramyl tripeptide amidase periplasm (AGM3PApp)
   N-Acetyl-D-glucosamine(anhydrous)N-Acetylmuramyl-tripeptide + H2O => L-alanine-D-glutamate-meso-2,6-diaminoheptanedioate + N-Acetyl-D-glucosamine(anhydrous)N-Acetylmuramic acid  (compartment p)
   Genes: PP_4897

5. Tripeptide (LalaDgluMdap) transport via ABC system (periplasm) (3PEPTabcpp)
   L-alanine-D-glutamate-meso-2,6-diaminoheptanedioate [compartment p] + ATP [cytosol] + H2O [cytosol] => L-alanine-D-glutamate-meso-2,6-diaminoheptanedioate [cytosol] + ADP [cytosol] + H+ [cytosol] + Phosphate [cytosol]
   Genes: PP_4147 or PP_4148 or PP_4149 or PP_4150

6. UDP N acetylmuramateL alanyl gamma D glutamyl meso diaminopimelate ligase (UM3PL)
   L-alanine-D-glutamate-meso-2,6-diaminoheptanedioate + ATP + UDP-N-acetylmuramate => ADP + H+ + Phosphate + UDP-N-acetylmuramoyl-L-alanyl-D-gamma-glutamyl-meso-2,6-diaminopimelate  (cytosol)
   Genes: PP_0547
   MetaNetX MNXR105115

7. GlcNAc anhMurNAc transport in via proton symport periplasm (AGMt2pp)
   N-Acetyl-D-glucosamine(anhydrous)N-Acetylmuramic acid [compartment p] + H+ [compartment p] => N-Acetyl-D-glucosamine(anhydrous)N-Acetylmuramic acid [cytosol] + H+ [cytosol]
   Genes: PP_1355

8. N Acetyl D glucosamine anhydrous N Acetylmuramyl beta 1 4 N acetylglucosaminidase (AGMH)
   N-Acetyl-D-glucosamine(anhydrous)N-Acetylmuramic acid + H2O => N-Acetyl-D-glucosamine + 1,6-anhydrous-N-Acetylmuramate  (cytosol)
   Genes: PP_2145

9. 1 6 anhydrous N Acetylmuramate kinase (ANHMK)
   1,6-anhydrous-N-Acetylmuramate + ATP + H2O => N-acetylmuramate 6-phosphate + ADP + H+  (cytosol)
   Genes: 12633_00469

10. GlcNAc anhMurNAc tripeptide transport in via proton symport periplasm (AGM3Pt2pp)
   N-Acetyl-D-glucosamine(anhydrous)N-Acetylmuramyl-tripeptide [compartment p] + H+ [compartment p] => N-Acetyl-D-glucosamine(anhydrous)N-Acetylmuramyl-tripeptide [cytosol] + H+ [cytosol]
   Genes: PP_1355

11. N Acetyl D glucosamine anhydrous N Acetylmuramyl tripeptide amidase (AGM3PA)
   N-Acetyl-D-glucosamine(anhydrous)N-Acetylmuramyl-tripeptide + H2O => L-alanine-D-glutamate-meso-2,6-diaminoheptanedioate + N-Acetyl-D-glucosamine(anhydrous)N-Acetylmuramic acid  (cytosol)
   Genes: PP_0789

12. N Acetyl D glucosamine anhydrous N Acetylmuramyl tripeptide beta 1 4 N acetylglucosaminidase (AGM3PH)
   N-Acetyl-D-glucosamine(anhydrous)N-Acetylmuramyl-tripeptide + H2O => N-Acetyl-D-glucosamine + 1,6-anhydrous-N-Acetylmuramyl-tripeptide  (cytosol)
   Genes: PP_2145

13. anhydrous N Acetylmuramyl tripeptide amidase (AM3PA)
   1,6-anhydrous-N-Acetylmuramyl-tripeptide + H2O => L-alanine-D-glutamate-meso-2,6-diaminoheptanedioate + 1,6-anhydrous-N-Acetylmuramate  (cytosol)
   Genes: PP_0789

14. N Acetyl D glucosamine anhydrous N Acetylmuramyl tetrapeptide amidase periplasm (AGM4PApp)
   N-Acetyl-D-glucosamine(anhydrous)N-Acetylmuramyl-tetrapeptide + H2O => L-alanine-D-glutamate-meso-2,6-diaminoheptanedioate-D-alanine + N-Acetyl-D-glucosamine(anhydrous)N-Acetylmuramic acid  (compartment p)
   Genes: PP_4897

15. tetrapeptide L D carboxypeptidase periplasm (4PCPpp)
   L-alanine-D-glutamate-meso-2,6-diaminoheptanedioate-D-alanine + H2O => L-alanine-D-glutamate-meso-2,6-diaminoheptanedioate + D-Alanine  (compartment p)

16. Tetrapeptide (LalaDgluMdapDala) transport via ABC system (periplasm) (4PEPTabcpp)
   L-alanine-D-glutamate-meso-2,6-diaminoheptanedioate-D-alanine [compartment p] + ATP [cytosol] + H2O [cytosol] => L-alanine-D-glutamate-meso-2,6-diaminoheptanedioate-D-alanine [cytosol] + ADP [cytosol] + H+ [cytosol] + Phosphate [cytosol]
   Genes: PP_4147 or PP_4148 or PP_4149 or PP_4150

17. tetrapeptide L D carboxypeptidase (4PCP)
   L-alanine-D-glutamate-meso-2,6-diaminoheptanedioate-D-alanine + H2O => L-alanine-D-glutamate-meso-2,6-diaminoheptanedioate + D-Alanine  (cytosol)
   Genes: PP_4799
   MetaNetX MNXR105116

18. UDP N acetylmuramateL alanyl gamma D glutamyl meso diaminopimelate D alanine ligase (UM4PL)
   L-alanine-D-glutamate-meso-2,6-diaminoheptanedioate-D-alanine + ATP + UDP-N-acetylmuramate => ADP + H+ + Phosphate + UDP-N-acetylmuramoyl-L-alanyl-D-gamma-glutamyl-meso-2,6-diaminopimelate-D-alanine  (cytosol)
   Genes: PP_0547

19. UDP N acetylmuramoyl L alanyl D gamma glutamyl meso 2 6 diaminopimelate D alanine L D carboxypeptidase (UM4PCP)
   H2O + UDP-N-acetylmuramoyl-L-alanyl-D-gamma-glutamyl-meso-2,6-diaminopimelate-D-alanine => D-Alanine + UDP-N-acetylmuramoyl-L-alanyl-D-gamma-glutamyl-meso-2,6-diaminopimelate  (cytosol)
   Genes: PP_4799
   MetaNetX MNXR105116

20. N Acetyl D glucosamine anhydrous N Acetylmuramyl tetrapeptide L D carboxypeptidase periplasmic (AGM4PCPpp)
   N-Acetyl-D-glucosamine(anhydrous)N-Acetylmuramyl-tetrapeptide + H2O => D-Alanine + N-Acetyl-D-glucosamine(anhydrous)N-Acetylmuramyl-tripeptide  (compartment p)

21. GlcNAc anhMurNAc tetrapeptide transport in via proton symport periplasm (AGM4Pt2pp)
   N-Acetyl-D-glucosamine(anhydrous)N-Acetylmuramyl-tetrapeptide [compartment p] + H+ [compartment p] => N-Acetyl-D-glucosamine(anhydrous)N-Acetylmuramyl-tetrapeptide [cytosol] + H+ [cytosol]
   Genes: PP_1355

22. N Acetyl D glucosamine anhydrous N Acetylmuramyl tetrapeptide amidase (AGM4PA)
   N-Acetyl-D-glucosamine(anhydrous)N-Acetylmuramyl-tetrapeptide + H2O => L-alanine-D-glutamate-meso-2,6-diaminoheptanedioate-D-alanine + N-Acetyl-D-glucosamine(anhydrous)N-Acetylmuramic acid  (cytosol)
   Genes: PP_0789

23. N Acetyl D glucosamine anhydrous N Acetylmuramyl tetrapeptide L D carboxypeptidase (AGM4PCP)
   N-Acetyl-D-glucosamine(anhydrous)N-Acetylmuramyl-tetrapeptide + H2O => D-Alanine + N-Acetyl-D-glucosamine(anhydrous)N-Acetylmuramyl-tripeptide  (cytosol)
   Genes: PP_4799

24. N Acetyl D glucosamine anhydrous N Acetylmuramyl tetrapeptide beta 1 4 N acetylglucosaminidase (AGM4PH)
   N-Acetyl-D-glucosamine(anhydrous)N-Acetylmuramyl-tetrapeptide + H2O => N-Acetyl-D-glucosamine + 1,6-anhydrous-N-Acetylmuramyl-tetrapeptide  (cytosol)
   Genes: PP_2145

25. anhydrous N Acetylmuramyl tetrapeptide amidase (AM4PA)
   1,6-anhydrous-N-Acetylmuramyl-tetrapeptide + H2O => L-alanine-D-glutamate-meso-2,6-diaminoheptanedioate-D-alanine + 1,6-anhydrous-N-Acetylmuramate  (cytosol)
   Genes: PP_0789

26. anhydrous N Acetylmuramyl tetrapeptide L D carboxypeptidase (AM4PCP)
   1,6-anhydrous-N-Acetylmuramyl-tetrapeptide + H2O => D-Alanine + 1,6-anhydrous-N-Acetylmuramyl-tripeptide  (cytosol)
   Genes: PP_4799

27. murein D D endopeptidase murein5px4p periplasm (MDDEP3pp)
   H2O + Two disacharide linked murein units, pentapeptide crosslinked tetrapeptide (A2pm->D-ala) (middle of chain) => Two linked disacharide pentapeptide and tetrapeptide murein units (uncrosslinked, middle of chain)  (compartment p)
   Genes: PP_2098 or PP_3794

28. murein D D endopeptidase murein4px4px4p periplasm (MDDEP4pp)
   H2O + Three disacharide linked murein units (tetrapeptide crosslinked tetrapeptide (A2pm->D-ala) & tetrapeptide corsslinked tetrapeptide (A2pm->D-ala)) (middle of chain) => Three disacharide linked murein units (tetrapeptide crosslinked tetrapeptide (A2pm->D-ala), one uncrosslinked tetrapaptide) (middle of chain)  (compartment p)
   Genes: PP_2098 or PP_3794

29. murein lytic transglycosylase murein4px4p4p periplasm (MLTGY4pp)
   Three disacharide linked murein units (tetrapeptide crosslinked tetrapeptide (A2pm->D-ala), one uncrosslinked tetrapaptide) (middle of chain) => N-Acetyl-D-glucosamine(anhydrous)N-Acetylmuramyl-tetrapeptide + Two disacharide linked murein units, tetrapeptide corsslinked tetrapeptide (A2pm->D-ala) (middle of chain)  (compartment p)
   Genes: PP_4805 or PP_4971 or PP_2130

30. murein D D endopeptidase murein4px4p periplasm (MDDEP1pp)
   H2O + Two disacharide linked murein units, tetrapeptide corsslinked tetrapeptide (A2pm->D-ala) (middle of chain) => Two linked disacharide tetrapeptide murein units (uncrosslinked, middle of chain)  (compartment p)
   Genes: PP_2098 or PP_3794

31. murein lytic transglycosylase murein4p4p periplasm (MLTGY1pp)
   Two linked disacharide tetrapeptide murein units (uncrosslinked, middle of chain) => 2 N-Acetyl-D-glucosamine(anhydrous)N-Acetylmuramyl-tetrapeptide  (compartment p)
   Genes: PP_4805 or PP_2130 or PP_4971

32. murein L D endopeptidase murein3px3p periplasm (MLDEP1pp)
   H2O + Two disacharide linked murein units, tripeptide crosslinked tripeptide (A2pm->A2pm) (middle of chain) => Two linked disacharide tripeptide murein units (uncrosslinked, middle of chain)  (compartment p)

33. murein lytic transglycosylase murein3p3p periplasm (MLTGY3pp)
   Two linked disacharide tripeptide murein units (uncrosslinked, middle of chain) => 2 N-Acetyl-D-glucosamine(anhydrous)N-Acetylmuramyl-tripeptide  (compartment p)
   Genes: PP_4805 or PP_4971 or PP_2130

34. murein L D endopeptidase murein5px3p periplasm (MLDEP2pp)
   H2O + Two disacharide linked murein units, pentapeptide corsslinked tripeptide (A2pm->A2pm) (middle of chain) => Two linked disacharide pentapeptide and tripeptide murein units (uncrosslinked, middle of chain)  (compartment p)